AGORA2 Staphylococcus aureus M0408: Glycerophospholipid metabolism (part 1 of 2)
Organism: Staphylococcus aureus M0408
160 reactions and 21 genes.

- 14-methyl-hexa-decanoyl-ACP + CoA <-> acyl carrier protein + fa12coa,Anteiso-C17:0 CoA Anteisoheptadecanoyl-CoA in the cytosol. 14-methyl-hexa-decanoyl-ACP[acyl-carrier-protein] transferase (EC 2.3.1.180), encoded by SYY_RS14315. MetaNetX MNXR53361.
- 2-methylbutanoyl-CoA(4-) + acyl carrier protein <-> 2-methylbutanoyl-ACP,2-methylbutyryl-ACP + CoA in the cytosol. 2-methylbutanoyl-CoA[acyl-carrier-protein] transferase (EC 2.3.1.180), encoded by SYY_RS14315. MetaNetX MNXR53357.
- 12-methyl-tetra-decanoyl-ACP + CoA <-> acyl carrier protein + fa4coa,Anteiso-C15:0 CoA Anteisopentadecanoyl-CoA in the cytosol. 12-methyl-tetra-decanoyl-ACP[acyl-carrier-protein] transferase (EC 2.3.1.180), encoded by SYY_RS14315. MetaNetX MNXR53360.
- acyl carrier protein + isobutyryl-CoA(4-) <-> 2-methylpropionyl-ACP,isobutyryl-ACP + CoA in the cytosol. 2-methylpropionyl-CoA[acyl-carrier-protein] transferase (EC 2.3.1.180), encoded by SYY_RS14315. MetaNetX MNXR53359.
- 14-methyl-pentadecanoyl-ACP + CoA <-> acyl carrier protein + fa6coa,Iso-C16:0 CoA Isohexadecanoyl-CoA in the cytosol. 14-methyl-pentadecanoyl-ACP[acyl-carrier-protein] transferase (EC 2.3.1.180), encoded by SYY_RS14315. MetaNetX MNXR53365.
- 15-methyl-hexa-decanoyl-ACP + CoA <-> acyl carrier protein + fa11coa, Iso-C17:0 CoA Isoheptadecanoyl-CoA in the cytosol. 15-methyl-hexa-decanoyl-ACP[acyl-carrier-protein] transferase (EC 2.3.1.180), encoded by SYY_RS14315. MetaNetX MNXR53363.
- 13-methyl-tetra-decanoyl-ACP + CoA <-> acyl carrier protein + fa3coa,Iso-C15:0 CoA Isopentadecanoyl-CoA in the cytosol. 13-methyl-tetra-decanoyl-ACP[acyl-carrier-protein] transferase (EC 2.3.1.180), encoded by SYY_RS14315. MetaNetX MNXR53362.
- 12-methyl-tridecanoyl-ACP + CoA <-> acyl carrier protein + fa1coa,Iso-C14:0 CoA Isotetradecanoyl-CoA in the cytosol. 12-methyl-tridecanoyl-ACP[acyl-carrier-protein] transferase (EC 2.3.1.180), encoded by SYY_RS14315. MetaNetX MNXR53364.
- acyl carrier protein + Isovaleryl-CoA <-> 3-methylbutanoyl-ACP,isovaleryl-ACP + CoA in the cytosol. 3-methylbutanoyl-CoA[acyl-carrier-protein] transferase (EC 2.3.1.180), encoded by SYY_RS14315. MetaNetX MNXR53358.
- CoA + Palmitoyl-ACP (n-C16:0ACP) <-> acyl carrier protein + Palmitoyl-CoA (n-C16:0CoA) in the cytosol. hexadecanoyl-ACP[acyl-carrier-protein] transferase (EC 2.3.1.180), encoded by SYY_RS14315. MetaNetX MNXR78083.
- CoA + Octadecanoyl-ACP (n-C18:0ACP) <-> acyl carrier protein + Stearoyl-CoA (n-C18:0CoA) in the cytosol. stearyl-ACP[acyl-carrier-protein] transferase (EC 2.3.1.180), encoded by SYY_RS14315. MetaNetX MNXR53368.
- CoA + Myristoyl-ACP (n-C14:0ACP) <-> acyl carrier protein + Tetradecanoyl-CoA (n-C14:0CoA) in the cytosol. tetradecanoyl-ACP[acyl-carrier-protein] transferase (EC 2.3.1.180), encoded by SYY_RS14315. MetaNetX MNXR53366.
- 1-tetradecanoyl-sn-glycerol 3-phosphate + Tetradecanoyl-CoA (n-C14:0CoA) -> CoA + 1,2-ditetradecanoyl-sn-glycerol 3-phosphate in the cytosol. myristoyl-1-acylglycerol-3-phosphate O-acyltransferase (EC 2.3.1.51), encoded by SYY_RS11725. MetaNetX MNXR94333.
- CTP + H+ + 1,2-ditetradecanoyl-sn-glycerol 3-phosphate -> CDP-1,2-ditetradecanoylglycerol + Diphosphate in the cytosol. CDP-diacylglycerol synthetase (n-C14:0) (EC 2.7.7.41), encoded by SYY_RS14160. MetaNetX MNXR82152.
- CDP-1,2-ditetradecanoylglycerol + Glycerol 3-phosphate -> CMP + H+ + Phosphatidylglycerophosphate (ditetradecanoyl, n-C14:0) in the cytosol. Phosphatidylglycerol synthase (n-C14:0) (EC 2.7.8.5), encoded by SYY_RS14055. MetaNetX MNXR69693.
- 1-octadecanoyl-sn-glycerol 3-phosphate + Stearoyl-CoA (n-C18:0CoA) -> CoA + 1,2-dioctadecanoyl-sn-glycerol 3-phosphate in the cytosol. stearoyl-1-acylglycerol-3-phosphate O-acyltransferase (EC 2.3.1.51), encoded by SYY_RS11725. MetaNetX MNXR94334.
- CTP + H+ + 1,2-dioctadecanoyl-sn-glycerol 3-phosphate -> CDP-1,2-dioctadecanoylglycerol + Diphosphate in the cytosol. CDP-diacylglycerol synthetase (n-C18:0) (EC 2.7.7.41), encoded by SYY_RS14160. MetaNetX MNXR82154.
- CDP-1,2-dioctadecanoylglycerol + Glycerol 3-phosphate -> CMP + H+ + Phosphatidylglycerophosphate (dioctadecanoyl, n-C18:0) in the cytosol. Phosphatidylglycerol synthase (n-C18:0) (EC 2.7.8.5), encoded by SYY_RS14055. MetaNetX MNXR69698.
- H2O + Phosphatidylglycerophosphate (dioctadecanoyl, n-C18:0) -> Phosphatidylglycerol (dioctadecanoyl, n-C18:0) + phosphate in the cytosol. phosphatidylglycerol phosphate phosphatase (n-C18:0) (EC 3.1.3.27), no gene assigned. MetaNetX MNXR69686.
- 2 Phosphatidylglycerol (dioctadecanoyl, n-C18:0) <-> cardiolipin (tetraoctadecanoyl, n-C18:0) + Glycerol in the cytosol. stearoyl-cardiolipin synthase (EC 2.7.8.-), encoded by SYY_RS13830 or SYY_RS04375. MetaNetX MNXR80555.
- 2 Phosphatidylglycerol (ditetradecanoyl, n-C14:0) <-> cardiolipin (tetratetradecanoyl, n-C14:0) + Glycerol in the cytosol. myristoyl-cardiolipin synthase (EC 2.7.8.-), encoded by SYY_RS13830 or SYY_RS04375. MetaNetX MNXR94338.
- 2 Phosphatidylglycerol (dihexadecanoyl, n-C16:0) <-> cardiolipin (tetrahexadecanoyl, n-C16:0) + Glycerol in the cytosol. palmitoyl-cardiolipin synthase (EC 2.7.8.-), encoded by SYY_RS04375 or SYY_RS13830. MetaNetX MNXR80553.
- 2 Phosphatidylglycerol (12-methyl-tetradecanoyl, anteiso-C15) <-> cardiolipin (12-methyl-tetradecanoyl, anteiso-C15) + Glycerol in the cytosol. anteisopentadecanoyl-cardiolipin synthase (EC 2.7.8.-), encoded by SYY_RS04375 or SYY_RS13830. MetaNetX MNXR80560.
- 2 Phosphatidylglycerol (14-methyl-hexadecanoyl, anteiso-C17) <-> cardiolipin (14-methyl-hexadecanoyl, anteiso-C17) + Glycerol in the cytosol. anteisoheptadecanoyl-cardiolipin synthase (EC 2.7.8.-), encoded by SYY_RS04375 or SYY_RS13830. MetaNetX MNXR80557.
- 2 Phosphatidylglycerol (12-methyltridecanoyl, iso-C14) <-> cardiolipin (12-methyl-tridecanoyl, iso-C14) + Glycerol in the cytosol. isotetradecanoyl-cardiolipin synthase (EC 2.7.8.-), encoded by SYY_RS13830 or SYY_RS04375. MetaNetX MNXR80558.
- 2 Phosphatidylglycerol (13-methyltetradecanoyl, iso-C15) <-> cardiolipin (13-methyl-tetradecanoyl, iso-C15) + Glycerol in the cytosol. isopentadecanoyl-cardiolipin synthase (EC 2.7.8.-), encoded by SYY_RS13830 or SYY_RS04375. MetaNetX MNXR80559.
- 2 Phosphatidylglycerol (14-methylpentadecanoyl, iso-C16) <-> cardiolipin (14-methyl-pentadecanoyl, iso-C16) + Glycerol in the cytosol. isohexadecanoyl-cardiolipin synthase (EC 2.7.8.-), encoded by SYY_RS13830 or SYY_RS04375. MetaNetX MNXR80561.
- 2 Phosphatidylglycerol (15-methyl-hexadecanoyl, iso-C17) <-> cardiolipin (15-methyl-hexadecanoyl, iso-C17) + Glycerol in the cytosol. isoheptadecanoyl-cardiolipin synthase (EC 2.7.8.-), encoded by SYY_RS04375 or SYY_RS13830. MetaNetX MNXR80556.
- ATP + Glycerol -> ADP + Glycerol 3-phosphate + H+ in the cytosol. Glycerol Kinase (EC 2.7.1.30), encoded by SYY_RS13975. Rhea 21647; KEGG R00847; MetaNetX MNXR100348.
- Dodecanoyl-ACP (n-C12:0ACP) + Glycerol 3-phosphate -> 1-acyl-sn-glycerol 3-phosphate(2-) + acyl carrier protein in the cytosol. glycerol-3-phosphate acyltransferase (C12:0) (EC 2.3.1.15), encoded by SYY_RS13660 and SYY_RS14320. MetaNetX MNXR55513.
- 1-acyl-sn-glycerol 3-phosphate(2-) + Dodecanoyl-ACP (n-C12:0ACP) -> acyl carrier protein + 1,2-didodecanoyl-sn-glycerol 3-phosphate in the cytosol. 1-tetradecanoyl-sn-glycerol 3-phosphate O-acyltransferase (n-C12:0) (EC 2.3.1.51), encoded by SYY_RS11725. MetaNetX MNXR68311.
- CTP + H+ + 1,2-didodecanoyl-sn-glycerol 3-phosphate -> CDP-1,2-didodecanoylglycerol + Diphosphate in the cytosol. CDP-diacylglycerol synthetase (n-C12:0) (EC 2.7.7.41), encoded by SYY_RS14160. MetaNetX MNXR68647.
- CDP-1,2-didodecanoylglycerol + Glycerol 3-phosphate -> CMP + H+ + Phosphatidylglycerophosphate (didodecanoyl, n-C12:0) in the cytosol. Phosphatidylglycerol synthase (n-C12:0) (EC 2.7.8.5), encoded by SYY_RS14055. MetaNetX MNXR69692.
- 1-acyl-sn-glycerol 3-phosphate(2-) + H2O -> laurate + Glycerol 3-phosphate + H+ in the cytosol. Lysophospholipase L1 (2-acylglycerophosphotidate, n-C12:0) (EC 3.1.1.5), encoded by SYY_RS13965 or SYY_RS11545. MetaNetX MNXR3269.
- Glycerol 3-phosphate + Myristoyl-ACP (n-C14:0ACP) -> 1-tetradecanoyl-sn-glycerol 3-phosphate + acyl carrier protein in the cytosol. glycerol-3-phosphate acyltransferase (C14:0) (EC 2.3.1.15), encoded by SYY_RS14320 and SYY_RS13660. MetaNetX MNXR69065.
- 1-tetradecanoyl-sn-glycerol 3-phosphate + Myristoyl-ACP (n-C14:0ACP) -> acyl carrier protein + 1,2-ditetradecanoyl-sn-glycerol 3-phosphate in the cytosol. 1-tetradecanoyl-sn-glycerol 3-phosphate O-acyltransferase (n-C14:0) (EC 2.3.1.51), encoded by SYY_RS11725. MetaNetX MNXR81582.
- 1-tetradecanoyl-sn-glycerol 3-phosphate + H2O -> Glycerol 3-phosphate + H+ + tetradecanoate (n-C14:0) in the cytosol. Lysophospholipase L1 (2-acylglycerophosphotidate, n-C14:0) (EC 3.1.1.5), encoded by SYY_RS13965 or SYY_RS11545. MetaNetX MNXR3270.
- Glycerol 3-phosphate + cis-tetradec-7-enoyl-[acyl-carrier protein] (n-C14:1) -> 1-tetradec-7-enoyl-sn-glycerol 3-phosphate + acyl carrier protein in the cytosol. glycerol-3-phosphate acyltransferase (C14:1) (EC 2.3.1.15), encoded by SYY_RS14320 and SYY_RS13660. MetaNetX MNXR69066.
- 1-tetradec-7-enoyl-sn-glycerol 3-phosphate + cis-tetradec-7-enoyl-[acyl-carrier protein] (n-C14:1) -> acyl carrier protein + 1,2-ditetradec-7-enoyl-sn-glycerol 3-phosphate in the cytosol. 1-tetradec-7-enoyl-sn-glycerol 3-phosphate O-acyltransferase (n-C14:1) (EC 2.3.1.51), encoded by SYY_RS11725. MetaNetX MNXR68313.
- CTP + H+ + 1,2-ditetradec-7-enoyl-sn-glycerol 3-phosphate -> CDP-1,2-ditetradec-7-enoylglycerol + Diphosphate in the cytosol. CDP-diacylglycerol synthetase (n-C14:1) (EC 2.7.7.41), encoded by SYY_RS14160. MetaNetX MNXR68649.
- CDP-1,2-ditetradec-7-enoylglycerol + Glycerol 3-phosphate -> CMP + H+ + Phosphatidylglycerophosphate (ditetradec-7-enoyl, n-C14:1) in the cytosol. Phosphatidylglycerol synthase (n-C14:1) (EC 2.7.8.5), encoded by SYY_RS14055. MetaNetX MNXR69694.
- 1-tetradec-7-enoyl-sn-glycerol 3-phosphate + H2O -> Glycerol 3-phosphate + H+ + tetradecenoate (n-C14:1) in the cytosol. Lysophospholipase L1 (2-acylglycerophosphotidate, n-C14:1) (EC 3.1.1.5), encoded by SYY_RS11545 or SYY_RS13965. MetaNetX MNXR69333.
- Glycerol 3-phosphate + Palmitoyl-ACP (n-C16:0ACP) -> 1-hexadecanoyl-sn-glycerol 3-phosphate + acyl carrier protein in the cytosol. glycerol-3-phosphate acyltransferase (C16:0) (EC 2.3.1.15), encoded by SYY_RS14320 and SYY_RS13660. MetaNetX MNXR69067.
- 1-hexadecanoyl-sn-glycerol 3-phosphate + Palmitoyl-CoA (n-C16:0CoA) -> CoA + 1,2-dihexadecanoyl-sn-glycerol 3-phosphate in the cytosol. palmitoyl-1-acylglycerol-3-phosphate O-acyltransferase (EC 2.3.1.51), encoded by SYY_RS11725. MetaNetX MNXR94332.
- CTP + H+ + 1,2-dihexadecanoyl-sn-glycerol 3-phosphate -> CDP-1,2-dihexadecanoylglycerol + Diphosphate in the cytosol. CDP-diacylglycerol synthetase (n-C16:0) (EC 2.7.7.41), encoded by SYY_RS14160. MetaNetX MNXR82153.
- CDP-1,2-dihexadecanoylglycerol + Glycerol 3-phosphate -> CMP + H+ + Phosphatidylglycerophosphate (dihexadecanoyl, n-C16:0) in the cytosol. Phosphatidylglycerol synthase (n-C16:0) (EC 2.7.8.5), encoded by SYY_RS14055. MetaNetX MNXR69695.
- 1-hexadecanoyl-sn-glycerol 3-phosphate + Palmitoyl-ACP (n-C16:0ACP) -> acyl carrier protein + 1,2-dihexadecanoyl-sn-glycerol 3-phosphate in the cytosol. 1-hexadecanoyl-sn-glycerol 3-phosphate O-acyltransferase (n-C16:0) (EC 2.3.1.51), encoded by SYY_RS11725. MetaNetX MNXR81583.
- 1-hexadecanoyl-sn-glycerol 3-phosphate + H2O -> Glycerol 3-phosphate + H+ + Hexadecanoate (n-C16:0) in the cytosol. Lysophospholipase L1 (2-acylglycerophosphotidate, n-C16:0) (EC 3.1.1.5), encoded by SYY_RS13965 or SYY_RS11545. MetaNetX MNXR69334.
- Glycerol 3-phosphate + cis-hexadec-9-enoyl-[acyl-carrier protein] (n-C16:1) -> 1-hexadec-9-enoyl-sn-glycerol 3-phosphate + acyl carrier protein in the cytosol. glycerol-3-phosphate acyltransferase (C16:1) (EC 2.3.1.15), encoded by SYY_RS13660 and SYY_RS14320. MetaNetX MNXR82925.
- 1-hexadec-9-enoyl-sn-glycerol 3-phosphate + cis-hexadec-9-enoyl-[acyl-carrier protein] (n-C16:1) -> acyl carrier protein + 1,2-dihexadec-9-enoyl-sn-glycerol 3-phosphate in the cytosol. 1-hexadec-7-enoyl-sn-glycerol 3-phosphate O-acyltransferase (n-C16:1) (EC 2.3.1.51), encoded by SYY_RS11725. MetaNetX MNXR81585.
- CTP + H+ + 1,2-dihexadec-9-enoyl-sn-glycerol 3-phosphate -> CDP-1,2-dihexadec-9-enoylglycerol + Diphosphate in the cytosol. CDP-diacylglycerol synthetase (n-C16:1) (EC 2.7.7.41), encoded by SYY_RS14160. MetaNetX MNXR68652.
- CDP-1,2-dihexadec-9-enoylglycerol + Glycerol 3-phosphate -> CMP + H+ + Phosphatidylglycerophosphate (dihexadec-9-enoyl, n-C16:1) in the cytosol. Phosphatidylglycerol synthase (n-C16:1) (EC 2.7.8.5), encoded by SYY_RS14055. MetaNetX MNXR69697.
- 1-hexadec-9-enoyl-sn-glycerol 3-phosphate + H2O -> Glycerol 3-phosphate + H+ + Hexadecenoate (n-C16:1) in the cytosol. Lysophospholipase L1 (2-acylglycerophosphotidate, n-C16:1) (EC 3.1.1.5), encoded by SYY_RS11545 or SYY_RS13965. MetaNetX MNXR80380.
- Glycerol 3-phosphate + Octadecanoyl-ACP (n-C18:0ACP) -> 1-octadecanoyl-sn-glycerol 3-phosphate + acyl carrier protein in the cytosol. glycerol-3-phosphate acyltransferase (C18:0) (EC 2.3.1.15), encoded by SYY_RS13660 and SYY_RS14320. MetaNetX MNXR82926.
- 1-octadecanoyl-sn-glycerol 3-phosphate + Octadecanoyl-ACP (n-C18:0ACP) -> acyl carrier protein + 1,2-dioctadecanoyl-sn-glycerol 3-phosphate in the cytosol. 1-octadecanoyl-sn-glycerol 3-phosphate O-acyltransferase (n-C18:0) (EC 2.3.1.51), encoded by SYY_RS11725. MetaNetX MNXR81586.
- H2O + 1,2-dioctadecanoyl-sn-glycerol 3-phosphate -> 1,2-Diacyl-sn-glycerol (dioctadecanoyl, n-C18:0) + phosphate in the cytosol. Phosphatidate phosphatase (n-C18:0) (EC 3.1.3.4), no gene assigned. MetaNetX MNXR94236.
- 1,2-Diacyl-sn-glycerol (dioctadecanoyl, n-C18:0) + ATP -> ADP + H+ + 1,2-dioctadecanoyl-sn-glycerol 3-phosphate in the cytosol. diacylglycerol kinase (n-C18:0) (EC 2.7.1.107), encoded by SYY_RS12455. MetaNetX MNXR94183.
- 1-octadecanoyl-sn-glycerol 3-phosphate + H2O -> Glycerol 3-phosphate + H+ + octadecanoate (n-C18:0) in the cytosol. Lysophospholipase L1 (2-acylglycerophosphotidate, n-C18:0) (EC 3.1.1.5), encoded by SYY_RS13965 or SYY_RS11545. MetaNetX MNXR69336.
- Glycerol 3-phosphate + cis-octadec-11-enoyl-[acyl-carrier protein] (n-C18:1) -> 1-octadec-11-enoyl-sn-glycerol 3-phosphate + acyl carrier protein in the cytosol. glycerol-3-phosphate acyltransferase (C18:1) (EC 2.3.1.15), encoded by SYY_RS14320 and SYY_RS13660. MetaNetX MNXR82928.
- 1-octadec-11-enoyl-sn-glycerol 3-phosphate + cis-octadec-11-enoyl-[acyl-carrier protein] (n-C18:1) -> acyl carrier protein + 1,2-dioctadec-11-enoyl-sn-glycerol 3-phosphate in the cytosol. 1-octadec-7-enoyl-sn-glycerol 3-phosphate O-acyltransferase (n-C18:1) (EC 2.3.1.51), encoded by SYY_RS11725. MetaNetX MNXR81588.
- CTP + H+ + 1,2-dioctadec-11-enoyl-sn-glycerol 3-phosphate -> CDP-1,2-dioctadec-11-enoylglycerol + Diphosphate in the cytosol. CDP-diacylglycerol synthetase (n-C18:1) (EC 2.7.7.41), encoded by SYY_RS14160. MetaNetX MNXR68654.
- CDP-1,2-dioctadec-11-enoylglycerol + Glycerol 3-phosphate -> CMP + H+ + Phosphatidylglycerophosphate (dioctadec-11-enoyl, n-C18:1) in the cytosol. Phosphatidylglycerol synthase (n-C18:1) (EC 2.7.8.5), encoded by SYY_RS14055. MetaNetX MNXR69699.
- 1-octadec-11-enoyl-sn-glycerol 3-phosphate + H2O -> Glycerol 3-phosphate + H+ + octadecenoate (n-C18:1) in the cytosol. Lysophospholipase L1 (2-acylglycerophosphotidate, n-C18:1) (EC 3.1.1.5), encoded by SYY_RS13965 or SYY_RS11545. MetaNetX MNXR69337.
- fa4coa,Anteiso-C15:0 CoA Anteisopentadecanoyl-CoA + Glycerol 3-phosphate + H+ -> 1-anteisopentadecanoyl-sn-glycerol 3-phosphate (12-methyl-tetradecanoyl, anteiso-C15) + CoA in the cytosol. anteisopentadecanoyl-glycerol-3-phosphate O-acyltransferase (EC 2.3.1.15), encoded by SYY_RS13660 and SYY_RS14320. MetaNetX MNXR28666.
- 1-anteisopentadecanoyl-sn-glycerol 3-phosphate (12-methyl-tetradecanoyl, anteiso-C15) + fa4coa,Anteiso-C15:0 CoA Anteisopentadecanoyl-CoA -> CoA + H+ + 1,2-dianteisopentadecanoyl-sn-glycerol 3-phosphate (12-methyl-tetradecanoyl, anteiso-C15) in the cytosol. anteisopentadecanoyl-1-acylglycerol-3-phosphate O-acyltransferase (EC 2.3.1.51), encoded by SYY_RS11725. MetaNetX MNXR28675.
- CTP + H+ + 1,2-dianteisopentadecanoyl-sn-glycerol 3-phosphate (12-methyl-tetradecanoyl, anteiso-C15) -> CDP-1,2-dianteisopentadecanoylglycerol (12-methyl-tetradecanoyl, anteiso-C15) + Diphosphate in the cytosol. anteisopentadecanoyl-phosphatidate cytidylyltransferase (EC 2.7.7.41), encoded by SYY_RS14160. MetaNetX MNXR80505.
- CDP-1,2-dianteisopentadecanoylglycerol (12-methyl-tetradecanoyl, anteiso-C15) + Glycerol 3-phosphate -> CMP + H+ + Phosphatidylglycerophosphate (12-methyl-tetradecanoyl, anteiso-C15) in the cytosol. anteisopentadecanoyl-CDPdiacylglycerolsn-glycerol-3-phosphate 3-phosphatidyltransferase (EC 2.7.8.5), encoded by SYY_RS14055. MetaNetX MNXR28720.
- fa12coa,Anteiso-C17:0 CoA Anteisoheptadecanoyl-CoA + Glycerol 3-phosphate -> 1-anteisoheptadecanoyl-sn-glycerol 3-phosphate (14-methyl-hexadecanoyl, anteiso-C17) + CoA in the cytosol. anteisoheptadecanoyl-glycerol-3-phosphate O-acyltransferase (EC 2.3.1.15), encoded by SYY_RS13660 and SYY_RS14320. MetaNetX MNXR28663.
- 1-anteisoheptadecanoyl-sn-glycerol 3-phosphate (14-methyl-hexadecanoyl, anteiso-C17) + fa12coa,Anteiso-C17:0 CoA Anteisoheptadecanoyl-CoA -> CoA + 1,2-dianteisoheptadecanoyl-sn-glycerol 3-phosphate (14-methyl-hexadecanoyl, anteiso-C17) in the cytosol. anteisoheptadecanoyl-1-acylglycerol-3-phosphate O-acyltransferase (EC 2.3.1.51), encoded by SYY_RS11725. MetaNetX MNXR28671.
- CTP + H+ + 1,2-dianteisoheptadecanoyl-sn-glycerol 3-phosphate (14-methyl-hexadecanoyl, anteiso-C17) -> CDP-1,2-dianteisoheptadecanoylglycerol (14-methyl-hexadecanoyl, anteiso-C17) + Diphosphate in the cytosol. anteisoheptadecanoyl-phosphatidate cytidylyltransferase (EC 2.7.7.41), encoded by SYY_RS14160. MetaNetX MNXR80502.
- CDP-1,2-dianteisoheptadecanoylglycerol (14-methyl-hexadecanoyl, anteiso-C17) + Glycerol 3-phosphate -> CMP + H+ + Phosphatidylglycerophosphate (14-methyl-hexadecanoyl, anteiso-C17) in the cytosol. anteisoheptadecanoyl-CDPdiacylglycerolsn-glycerol-3-phosphate 3-phosphatidyltransferase (EC 2.7.8.5), encoded by SYY_RS14055. MetaNetX MNXR28717.
- H2O + Phosphatidylglycerophosphate (14-methyl-hexadecanoyl, anteiso-C17) -> Phosphatidylglycerol (14-methyl-hexadecanoyl, anteiso-C17) + phosphate in the cytosol. anteisoheptadecanoyl-Phosphatidylglycerophosphate phosphohydrolase (EC 3.1.3.27), no gene assigned. MetaNetX MNXR28723.
- CDP-1,2-dianteisoheptadecanoylglycerol (14-methyl-hexadecanoyl, anteiso-C17) + L-serine -> CMP + H+ + Phosphatidylserine (14-methyl-hexadecanoyl, anteiso-C17) in the cytosol. anteisoheptadecanoyl-CDPdiacylglycerol-serine O-phosphatidyltransferase (EC 2.7.8.8), no gene assigned. MetaNetX MNXR28684.
- H+ + Phosphatidylserine (14-methyl-hexadecanoyl, anteiso-C17) -> CO2 + Phosphatidylethanolamine (14-methyl-hexadecanoyl, anteiso-C17) in the cytosol. anteisoheptadecanoyl-phosphatidylserine decarboxylase (EC 4.1.1.65), no gene assigned. MetaNetX MNXR28690.
- H2O + 1,2-dianteisoheptadecanoyl-sn-glycerol 3-phosphate (14-methyl-hexadecanoyl, anteiso-C17) -> 1,2-Dianteisoheptadecanoyl-sn-glycerol + phosphate in the cytosol. anteisoheptadecanoyl-phosphatidic acid phosphatase (EC 3.1.3.4), no gene assigned. MetaNetX MNXR28696.
- 1,2-Dianteisoheptadecanoyl-sn-glycerol + UDPglucose <-> H+ + Monoglucosyl-1,2 dianteisoheptadecanoylglycerol + UDP in the cytosol. anteisoheptadecanoyl-UDP-glucosyltransferase (monoglucosyl), encoded by SYY_RS15375. MetaNetX MNXR80529.
- Monoglucosyl-1,2 dianteisoheptadecanoylglycerol + UDPglucose <-> Diglucosyl-1,2 dianteisoheptadecanoylglycerol + H+ + UDP in the cytosol. anteisoheptadecanoyl-UDP-glucosyltransferase (diglucosyl), encoded by SYY_RS15375. MetaNetX MNXR80520.
- 1,2-Dianteisoheptadecanoyl-sn-glycerol + ATP -> ADP + H+ + 1,2-dianteisoheptadecanoyl-sn-glycerol 3-phosphate (14-methyl-hexadecanoyl, anteiso-C17) in the cytosol. anteisoheptadecanoyl-Diacylglycerol kinase (EC 2.7.1.107), encoded by SYY_RS12455. MetaNetX MNXR28711.
- Glycerol 3-phosphate + H+ + fa1coa,Iso-C14:0 CoA Isotetradecanoyl-CoA -> 1-isotetradecanoyl-sn-glycerol 3-phosphate (12-methyl-tridecanoyl, iso-C14) + CoA in the cytosol. isotetradecanoyl-glycerol-3-phosphate O-acyltransferase (EC 2.3.1.15), encoded by SYY_RS13660 and SYY_RS14320. MetaNetX MNXR28664.
- 1-isotetradecanoyl-sn-glycerol 3-phosphate (12-methyl-tridecanoyl, iso-C14) + fa1coa,Iso-C14:0 CoA Isotetradecanoyl-CoA -> CoA + H+ + 1,2-diisotetradecanoyl-sn-glycerol 3-phosphate (12-methyl-tridecanoyl, iso-C14) in the cytosol. isotetradecanoyl-1-acylglycerol-3-phosphate O-acyltransferase (EC 2.3.1.51), encoded by SYY_RS11725. MetaNetX MNXR28673.
- CTP + H+ + 1,2-diisotetradecanoyl-sn-glycerol 3-phosphate (12-methyl-tridecanoyl, iso-C14) -> CDP-1,2-diisotetradecanoylglycerol (12-methyl-tridecanoyl, iso-C14) + Diphosphate in the cytosol. isotetradecanoyl-phosphatidate cytidylyltransferase (EC 2.7.7.41), encoded by SYY_RS14160. MetaNetX MNXR80503.